# De Novo Triacylglycerol Biosynthesis TG(18:1(11Z)/16:0/22:1(13Z)) (SMP0154732)

Organism: Bos taurus
Category: Metabolite Pathway / Metabolic
Propagated by homology from SMP0021700

## Description
A triglyceride (TG, triacylglycerol, TAG, or triacylglyceride) is an ester derived from glycerol and three fatty acids. Triglycerides are the main constituents of body fat in humans and other animals, as well as vegetable fat. They are also present in the blood to enable the bidirectional transference of adipose fat and blood glucose from the liver, and are a major component of human skin oils. (Wikipedia) De novo biosynthesis of triglycerides is also known as the phosphatidic acid pathway, and it is mainly associated with the liver and adipose tissue. All membrane-localized enzymes are coloured dark green in the image. First, dihydroxyacetone phosphate (or glycerone phosphate) from glycolysis is used by the cytosolic enzyme glycerol-3-phosphate dehydrogenase [NAD(+)] to synthesize sn-glycerol 3-phosphate. Second, the mitochondrial outer membrane enzyme glycerol-3-phosphate acyltransferase esterifies an acyl-group to the sn-1 position of sn-glycerol 3-phosphate to form 1-acyl-sn-glycerol 3-phosphate (lysophosphatidic acid or LPA). The next three steps are localized to the endoplasmic reticulum membrane. The enzyme 1-acyl-sn-glycerol-3-phosphate acyltransferase converts LPA into phosphatidic acid (1,2-diacyl-sn-glycerol 3-phosphate) by esterifying an acyl-group to the sn-2 position of the glycerol backbone. Next, magnesium-dependent phosphatidate phosphatase catalyzes the conversion of phosphatidic acid into diacylglycerol. Last, the enzyme diacylglycerol O-acyltransferase synthesizes triacylglycerol from diacylglycerol and a fatty acyl-CoA.

## Reactions among these elements
1. PA(18:1(11Z)/16:0) + Water => DG(18:1(11Z)/16:0/0:0) + Phosphate; catalyst: Phosphatidate phosphatase
2. DG(18:1(11Z)/16:0/0:0) + Erucoyl-CoA => TG(18:1(11Z)/16:0/22:1(13Z)) + Coenzyme A; catalyst: Diacylglycerol O-acyltransferase
3. Dihydroxyacetone phosphate + NADH => Glycerol 3-phosphate + NAD; catalyst: Glycerol-3-phosphate dehydrogenase [NAD(+)], cytoplasmic (GPD1)
4. cis-Vaccenoyl-CoA + Glycerol 3-phosphate => Coenzyme A + LysoPA(18:1(11Z)/0:0); catalyst: Glycerol-3-phosphate acyltransferase (GNPAT), glycerol-3-phosphate acyltransferase

## Proteins
Glycerol-3-phosphate dehydrogenase [NAD(+)], cytoplasmic (GPD1, Q5EA88)

## Metabolites
cis-Vaccenoyl-CoA; Coenzyme A; DG(18:1(11Z)/16:0/0:0); Dihydroxyacetone phosphate; Erucoyl-CoA; Glycerol 3-phosphate; Hydrogen Ion; LysoPA(18:1(11Z)/0:0); NAD; NADH; PA(18:1(11Z)/16:0); Phosphate; TG(18:1(11Z)/16:0/22:1(13Z)); Water

## References
PMID 16305752, PMID 16276094, PMID 11860120, PMID 19393038, PMID 11827942, PMID 12077321